Secondary Metabolites: Enterobacterial Common Antigen Biosynthesis (SMP0446462)

Organism: Bacteroides sp. 3_1_23
Category: Metabolite Pathway / Metabolic
Propagated by homology from SMP0000975

Summary:
The biosynthesis of a enterobacterial common antigen can begin with a di-trans,octa-cis-undecaprenyl phosphate interacts with a Uridine diphosphate-N-acetylglucosamine through undecaprenyl-phosphate α-N-acetylglucosaminyl transferase resulting in a N-acetyl-α-D-glucosaminyl-diphospho-ditrans,octacis-undecaprenol and a Uridine 5'-monophosphate. The N-acetyl-α-D-glucosaminyl-diphospho-ditrans,octacis-undecaprenol then reacts with an UDP-ManNAcA from the Amino sugar and nucleotide sugar metabolism pathway. This reaction is metabolized by a UDP-N-acetyl-D-mannosaminuronic acid transferase resulting in a uridine 5' diphosphate, a hydrogen ion and a Undecaprenyl N-acetyl-glucosaminyl-N-acetyl-mannosaminuronate-4-acetamido-4,6-dideoxy-D-galactose pyrophosphate. Glucose 1 phosphate can be metabolize by interacting with a hydrogen ion and a thymidine 5-triphosphate by either reacting with a dTDP-glucose pyrophosphorylase or a dTDP-glucose pyrophosphorylase 2 resulting in the release of a pyrophosphate and a dTDP-D-glucose. The latter compound is then dehydrated through an dTDP-glucose 4,6-dehydratase 2 resulting in water and dTDP-4-dehydro-6-deoxy-D-glucose. The latter compound interacts with L-glutamic acid through a dTDP-4-dehydro-6-deoxy-D-glucose transaminase resulting in the release of oxoglutaric acid and dTDP-thomosamine. The latter compound interacts with acetyl-coa through a dTDP-fucosamine acetyltransferase resulting in a Coenzyme A, a hydrogen Ion and a TDP-Fuc4NAc. Undecaprenyl N-acetyl-glucosaminyl-N-acetyl-mannosaminuronate-4-acetamido-4,6-dideoxy-D-galactose pyrophosphate then interacts with a TDP--Fuc4NAc through a 4-acetamido-4,6-dideoxy-D-galactose transferase resulting in a hydrogen ion, a dTDP and a Undecaprenyl N-acetyl-glucosaminyl-N-acetyl-mannosaminuronate-4-acetamido-4,6-dideoxy-D-galactose pyrophosphate. This compound is then transported through a protein wzxE into the periplasmic space so that it can be incorporated into the outer membrane.